# Secondary bile acid biosynthesis - Listeria monocytogenes 10403S (serotype 1/2a)
KEGG pathway lmt00121
Organism: Listeria monocytogenes 10403S (serotype 1/2a) (Prokaryotes > Bacteria > Bacilli > Listeria)
The steps and any description are KEGG's general ones. This genome's genes are matched to them by orthology.
Class: Metabolism > Lipid metabolism

## Genes
LMRG_01217: choloylglycine hydrolase [K01442; EC 3.5.1.24]
